EMBL GEMs Mitsuokella multacida DSM 20544: Cofactor and Prosthetic Group Biosynthesis
Organism: Mitsuokella multacida DSM 20544
99 reactions and 77 genes.
The model file names no subsystems; reactions are grouped by the subsystem or pathway that their identifiers have in BiGG, VMH, KEGG or MetaCyc, so a group may be only a fragment of its pathway.

1. 4-aminobenzoate synthase, EC 4.1.3.38
   4-amino-4-deoxychorismate -> 4-Aminobenzoate + H+ + Pyruvate  (cytosol)
   Genes: mltG

2. Dihydropteroate synthase, EC 2.5.1.15
   4-Aminobenzoate + 6-hydroxymethyl-dihydropterin pyrophosphate -> Dihydropteroate + Diphosphate  (cytosol)
   Genes: folP

3. Dihydrofolate synthase, EC 6.3.2.17
   ATP + Dihydropteroate + L-Glutamate -> ADP + 7,8-Dihydrofolate + H+ + Phosphate  (cytosol)
   Genes: MITSMUL_RS08770

4. Dihydrofolate reductase, EC 1.5.1.3
   7,8-Dihydrofolate + H+ + NADPH <-> NADP+ + 5,6,7,8-Tetrahydrofolate  (cytosol)

5. 1-deoxy-D-xylulose 5-phosphate synthase, EC 2.2.1.7
   Glyceraldehyde 3-phosphate + H+ + Pyruvate -> CO2 + 1-deoxy-D-xylulose 5-phosphate  (cytosol)
   Genes: dxs

6. 1-deoxy-D-xylulose reductoisomerase, EC 1.1.1.267
   1-deoxy-D-xylulose 5-phosphate + H+ + NADPH -> 2-C-methyl-D-erythritol 4-phosphate + NADP+  (cytosol)
   Genes: MITSMUL_RS11530

7. 2-C-methyl-D-erythritol 4-phosphate cytidylyltransferase, EC 2.7.7.60
   2-C-methyl-D-erythritol 4-phosphate + CTP + H+ -> 4-(cytidine 5'-diphospho)-2-C-methyl-D-erythritol + Diphosphate  (cytosol)
   Genes: ispD

8. 4-(cytidine 5'-diphospho)-2-C-methyl-D-erythritol kinase, EC 2.7.1.148
   4-(cytidine 5'-diphospho)-2-C-methyl-D-erythritol + ATP -> 2-phospho-4-(cytidine 5'-diphospho)-2-C-methyl-D-erythritol + ADP + H+  (cytosol)
   Genes: ispE

9. 2-C-methyl-D-erythritol 2,4-cyclodiphosphate synthase, EC 4.6.1.12
   2-phospho-4-(cytidine 5'-diphospho)-2-C-methyl-D-erythritol -> 2-C-methyl-D-erythritol 2,4-cyclodiphosphate + CMP  (cytosol)
   Genes: ispF

10. 2C-methyl-D-erythritol 2,4 cyclodiphosphate dehydratase
   2-C-methyl-D-erythritol 2,4-cyclodiphosphate + NADH -> 1-hydroxy-2-methyl-2-(E)-butenyl 4-diphosphate + H2O + NAD+  (cytosol)
   Genes: WP_040636432.1

11. 1-hydroxy-2-methyl-2-(E)-butenyl 4-diphosphate reductase (dmpp), EC 1.17.1.2
   H+ + 1-hydroxy-2-methyl-2-(E)-butenyl 4-diphosphate + NADH -> Dimethylallyl diphosphate + H2O + NAD+  (cytosol)
   Genes: ispH or rpsA

12. Dimethylallyltranstransferase, EC 2.5.1.1
   Dimethylallyl diphosphate + Isopentenyl diphosphate -> Geranyl diphosphate + Diphosphate  (cytosol)
   Genes: WP_040635779.1

13. Geranyltranstransferase, EC 2.5.1.10
   Geranyl diphosphate + Isopentenyl diphosphate -> Farnesyl diphosphate + Diphosphate  (cytosol)
   Genes: WP_040635779.1

14. Octaprenyl pyrophosphate synthase, EC 2.5.1.90
   Farnesyl diphosphate + 5 Isopentenyl diphosphate -> All-trans-Octaprenyl diphosphate + 5 Diphosphate  (cytosol)

15. 1,4-dihydroxy-2-naphthoate octaprenyltransferase
   1,4-Dihydroxy-2-naphthoate + All-trans-Octaprenyl diphosphate -> 2-Demethylmenaquinone 8 + CO2 + H+ + Diphosphate  (cytosol)

16. Undecaprenyl diphosphate synthase, EC 2.5.1, 2.5.1.31, 2.5.1.
   Farnesyl diphosphate + 8 Isopentenyl diphosphate -> 8 Diphosphate + Undecaprenyl diphosphate  (cytosol)
   Genes: MITSMUL_RS11520

17. Isopentenyl-diphosphate D-isomerase, EC 5.3.3.2
   Isopentenyl diphosphate <-> Dimethylallyl diphosphate  (cytosol)
   Genes: MITSMUL_RS01830

18. 1-hydroxy-2-methyl-2-(E)-butenyl 4-diphosphate reductase (ipdp), EC 1.17.1.2
   H+ + 1-hydroxy-2-methyl-2-(E)-butenyl 4-diphosphate + NADH -> H2O + Isopentenyl diphosphate + NAD+  (cytosol)
   Genes: ispH or rpsA

19. Thiazole phosphate synthesis
   ATP + Dehydroglycine + 1-deoxy-D-xylulose 5-phosphate + H+ + IscS with bound sulfur + NADPH -> 4-Methyl-5-(2-phosphoethyl)-thiazole + AMP + CO2 + 2 H2O + IscS sulfur acceptor protein + NADP+ + Diphosphate  (cytosol)
   Genes: (MITSMUL_RS00920 and MITSMUL_RS03440 and thiS and MITSMUL_RS10340) or (MITSMUL_RS00920 and MITSMUL_RS03440 and MITSMUL_RS10340 and thiS)

20. Thiamine-phosphate diphosphorylase, EC 2.5.1.3
   2-Methyl-4-amino-5-hydroxymethylpyrimidine diphosphate + 4-Methyl-5-(2-phosphoethyl)-thiazole + H+ -> Diphosphate + Thiamin monophosphate  (cytosol)
   Genes: MITSMUL_RS00920 or MITSMUL_RS03450 or thiD

21. Thiamine-phosphate kinase, EC 2.7.4.16
   ATP + Thiamin monophosphate -> ADP + Thiamine diphosphate  (cytosol)

22. Acidphosphatase, EC 3.1.3.2
   2 H2O + Thiamine diphosphate -> H+ + 2 Phosphate + Thiamin  (cytosol)

23. Thiamine kinase, EC 2.7.1.89
   ATP + Thiamin -> ADP + H+ + Thiamin monophosphate  (cytosol)
   Genes: MITSMUL_RS06380

24. ISC Cysteine desulfuration
   L-Cysteine + IscS sulfur acceptor protein -> L-Alanine + IscS with bound sulfur  (cytosol)
   Genes: MITSMUL_RS10340

25. Alanine transaminase
   L-Alanine + Pyridoxal 5'-phosphate -> Pyridoxamine 5'-phosphate + Pyruvate  (cytosol)
   Genes: glyA

26. Hypothetical enyme, EC 3.1.3.74
   H2O + Pyridoxamine 5'-phosphate -> Phosphate + Pyridoxamine  (cytosol)

27. Pyridoxamine kinase, EC 2.7.1.35
   ATP + Pyridoxamine -> ADP + H+ + Pyridoxamine 5'-phosphate  (cytosol)
   Genes: MITSMUL_RS07525

28. Pyridoxamine 5'-phosphate oxidase, EC 1.4.3.5
   H2O + O2 + Pyridoxamine 5'-phosphate -> Hydrogen peroxide + Ammonium + Pyridoxal 5'-phosphate  (cytosol)
   Genes: MITSMUL_RS02230

29. D-alanine transaminase
   D-Alanine + Pyridoxal 5'-phosphate -> Pyridoxamine 5'-phosphate + Pyruvate  (cytosol)
   Genes: glyA

30. Pyridoxal 5-phosphate phosphatase, EC 3.1.3.74
   H2O + Pyridoxal 5'-phosphate -> Phosphate + Pyridoxal  (cytosol)
   Genes: MITSMUL_RS11230 or MITSMUL_RS11665

31. Pyridoxal kinase, EC 2.7.1.35
   ATP + Pyridoxal -> ADP + H+ + Pyridoxal 5'-phosphate  (cytosol)
   Genes: MITSMUL_RS07525

32. ISC [2Fe-2S] regeneration
   [2Fe-1S] desulfurated iron-sulfur cluster + IscS with bound sulfur + IscU scaffold protein -> 4 H+ + IscS sulfur acceptor protein + IscU with bound [2Fe-2S] cluster  (cytosol)

33. ISC [2Fe-2S] Transfer
   4 H+ + IscU with bound [2Fe-2S] cluster -> [2Fe-2S] iron-sulfur cluster + IscU scaffold protein  (cytosol)

34. Biotin synthase
   [2Fe-2S] iron-sulfur cluster + S-Adenosyl-L-methionine + Dethiobiotin -> [2Fe-1S] desulfurated iron-sulfur cluster + Biotin + 5'-Deoxyadenosine + H+ + L-Methionine  (cytosol)
   Genes: bioB

35. Biotin synthase, EC 2.8.1.6
   Dethiobiotin + 2 Sulfur <-> Biotin + Hydrogen sulfide  (cytosol)
   Genes: hydE

36. 5'-deoxyadenosine nuclosidase
   5'-Deoxyadenosine + H2O -> 5'-deoxyribose + Adenine  (cytosol)

37. S-adenosylmethione:2-demthylmenaquinole methyltransferase (menaquinone 8), EC 2.1.1.163
   2-Demethylmenaquinol 8 + S-Adenosyl-L-methionine -> S-Adenosyl-L-homocysteine + H+ + Menaquinol 8  (cytosol)
   Genes: MITSMUL_RS07715

38. 4-amino-2-methyl-5-phosphomethylpyrimidine synthetase
   5-amino-1-(5-phospho-D-ribosyl)imidazole + H2O + NAD+ -> 4-Amino-2-methyl-5-phosphomethylpyrimidine + 2 Formate + 3 H+ + NADH  (cytosol)
   Genes: thiC

39. Phosphomethylpyrimidine kinase, EC 2.7.4.7
   4-Amino-2-methyl-5-phosphomethylpyrimidine + ATP -> 2-Methyl-4-amino-5-hydroxymethylpyrimidine diphosphate + ADP  (cytosol)
   Genes: thiD or MITSMUL_RS07525

40. Biotin synthase, EC 2.8.1.6
   S-Adenosyl-L-methionine + Dethiobiotin + Sulfur -> Biotin + 5'-Deoxyadenosine + H+ + L-Methionine  (cytosol)
   Genes: bioB

41. Chorismate pyruvate lyase, EC 4.1.3.40
   Chorismate -> 4-Hydroxybenzoate + Pyruvate  (cytosol)
   Genes: MITSMUL_RS00900

42. 3,4-Dihydroxy-2-butanone-4-phosphate synthase, EC 4.1.99.12
   D-Ribulose 5-phosphate -> 3,4-dihydroxy-2-butanone 4-phosphate + Formate + H+  (cytosol)
   Genes: MITSMUL_RS02305

43. Riboflavin synthase, EC 2.5.1.78
   4-(1-D-Ribitylamino)-5-aminouracil + 3,4-dihydroxy-2-butanone 4-phosphate -> 6,7-Dimethyl-8-(1-D-ribityl)lumazine + 2 H2O + Phosphate  (cytosol)
   Genes: ribH or (MITSMUL_RS02300 and ribH)

44. Riboflavin synthase, EC 2.5.1.9
   2 6,7-Dimethyl-8-(1-D-ribityl)lumazine -> 4-(1-D-Ribitylamino)-5-aminouracil + Riboflavin  (cytosol)
   Genes: ribH or (MITSMUL_RS02300 and ribH)

45. Flavin reductase, EC 1.5.1.41
   H+ + NADPH + Riboflavin -> NADP+ + Reduced riboflavin  (cytosol)
   Genes: WP_005840583.1

46. Flavin reductase (NAD), EC 1.5.1.41
   H+ + NADH + Riboflavin -> NAD+ + Reduced riboflavin  (cytosol)
   Genes: WP_005840583.1

47. Riboflavin kinase, EC 2.7.1.26
   ATP + Riboflavin -> ADP + FMN + H+  (cytosol)
   Genes: MITSMUL_RS02950

48. FMN adenylyltransferase, EC 2.7.7.2
   ATP + FMN + H+ -> FAD + Diphosphate  (cytosol)
   Genes: MITSMUL_RS02950

49. FMN reductase, EC 1.5.1.42
   FMN + H+ + NADH -> Reduced FMN + NAD+  (cytosol)
   Genes: WP_005841991.1

50. FAD reductase, EC 1.5.1.45
   FAD + H+ + NADH -> FADH2 + NAD+  (cytosol)
   Genes: WP_050751650.1

51. GDP diphosphokinase, EC 2.7.6.5
   ATP + GDP -> AMP + H+ + Guanosine 3',5'-bis(diphosphate)  (cytosol)

52. Guanosine-3',5'-bis(diphosphate) 3'-diphosphatase, EC 3.1.7.2
   H2O + Guanosine 3',5'-bis(diphosphate) -> GDP + Diphosphate  (cytosol)
   Genes: MITSMUL_RS03330

53. GTP cyclohydrolase I, EC 3.5.4.16
   GTP + H2O -> 2-Amino-4-hydroxy-6-(erythro-1,2,3-trihydroxypropyl)dihydropteridine triphosphate + Formate + H+  (cytosol)
   Genes: folE2 or WP_005841428.1 or WP_005842847.1

54. Dihydroneopterin triphosphate pyrophosphatase, EC 3.6.1.67
   2-Amino-4-hydroxy-6-(erythro-1,2,3-trihydroxypropyl)dihydropteridine triphosphate + H2O -> Dihydroneopterin monophosphate + H+ + Diphosphate  (cytosol)
   Genes: MITSMUL_RS01830 or MITSMUL_RS02535 or recQ or MITSMUL_RS10095

55. Dihydroneopterin monophosphate dephosphorylase, EC 3.6.1.-
   Dihydroneopterin monophosphate + H2O -> Dihydroneopterin + Phosphate  (cytosol)
   Genes: recQ or WP_040635527.1

56. Dihydroneopterin aldolase reversible, EC 4.1.2.25
   Dihydroneopterin <-> 6-hydroxymethyl dihydropterin + Glycolaldehyde  (cytosol)

57. 6-hydroxymethyl-dihydropterin pyrophosphokinase, EC 2.7.6.3
   6-hydroxymethyl dihydropterin + ATP -> 6-hydroxymethyl-dihydropterin pyrophosphate + AMP + H+  (cytosol)
   Genes: folK

58. GTP cyclohydrolase II (25drapp), EC 3.5.4.25
   GTP + 3 H2O -> 2,5-Diamino-6-(ribosylamino)-4-(3H)-pyrimidinone 5'-phosphate + Formate + 2 H+ + Diphosphate  (cytosol)
   Genes: MITSMUL_RS02305

59. Diaminohydroxyphosphoribosylaminopryrimidine deaminase (25drapp), EC 3.5.4.26
   2,5-Diamino-6-(ribosylamino)-4-(3H)-pyrimidinone 5'-phosphate + H+ + H2O -> 5-Amino-6-(5'-phosphoribosylamino)uracil + Ammonium  (cytosol)
   Genes: ribD

60. 5-amino-6-(5-phosphoribosylamino)uracil reductase, EC 1.1.1.193
   5-Amino-6-(5'-phosphoribosylamino)uracil + H+ + NADPH -> 5-Amino-6-(5'-phosphoribitylamino)uracil + NADP+  (cytosol)
   Genes: ribD

61. Pyrimidine phosphatase, EC 3.1.3.-
   5-Amino-6-(5'-phosphoribitylamino)uracil + H2O -> 4-(1-D-Ribitylamino)-5-aminouracil + Phosphate  (cytosol)

62. GTP diphosphokinase, EC 2.7.6.5
   ATP + GTP -> AMP + Guanosine 3'-diphosphate 5'-triphosphate + H+  (cytosol)
   Genes: MITSMUL_RS03125

63. Guanosine 3'-diphosphate 5'-triphosphate 3'-diphosphatase, EC 3.1.7.2
   Guanosine 3'-diphosphate 5'-triphosphate + H2O -> GTP + Diphosphate  (cytosol)
   Genes: MITSMUL_RS03330

64. Hydroxyethylthiazole kinase, EC 2.7.1.50
   4-Methyl-5-(2-hydroxyethyl)-thiazole + ATP -> 4-Methyl-5-(2-phosphoethyl)-thiazole + ADP + H+  (cytosol)
   Genes: WP_050751650.1

65. Hydroxymethylpyrimidine kinase (ATP), EC 2.7.1.49
   4-Amino-5-hydroxymethyl-2-methylpyrimidine + ATP -> 4-Amino-2-methyl-5-phosphomethylpyrimidine + ADP + H+  (cytosol)
   Genes: thiD or MITSMUL_RS07525

66. 3-methyl-2-oxobutanoate hydroxymethyltransferase, EC 2.1.2.11
   3-Methyl-2-oxobutanoate + H2O + 5,10-Methylenetetrahydrofolate -> 2-Dehydropantoate + 5,6,7,8-Tetrahydrofolate  (cytosol)

67. 2-dehydropantoate 2-reductase, EC 1.1.1.169
   2-Dehydropantoate + H+ + NADPH -> NADP+ + (R)-Pantoate  (cytosol)
   Genes: ilvC or WP_005841951.1

68. Pantothenate synthase, EC 6.3.2.1
   Beta-Alanine + ATP + (R)-Pantoate -> AMP + H+ + (R)-Pantothenate + Diphosphate  (cytosol)
   Genes: cmk

69. Pantothenate kinase, EC 2.7.1.33
   ATP + (R)-Pantothenate -> D-4'-Phosphopantothenate + ADP + H+  (cytosol)
   Genes: udk or MITSMUL_RS08065

70. Phosphopantothenate-cysteine ligase, EC 6.3.2.5
   D-4'-Phosphopantothenate + CTP + L-Cysteine -> N-((R)-4-Phosphopantothenoyl)-L-cysteine + CMP + H+ + Diphosphate  (cytosol)
   Genes: coaBC

71. Phosphopantothenoylcysteine decarboxylase, EC 4.1.1.36
   N-((R)-4-Phosphopantothenoyl)-L-cysteine + H+ -> CO2 + Pantetheine 4'-phosphate  (cytosol)
   Genes: coaBC

72. Pantetheine-phosphate adenylyltransferase, EC 2.7.7.3
   ATP + H+ + Pantetheine 4'-phosphate -> Dephospho-CoA + Diphosphate  (cytosol)
   Genes: coaD

73. Dephospho-CoA kinase, EC 2.7.1.24
   ATP + Dephospho-CoA -> ADP + CoA + H+  (cytosol)
   Genes: coaE

74. NAD diphosphatase, EC 3.6.1.9
   H2O + NAD+ -> AMP + 2 H+ + NMN  (cytosol)
   Genes: ligA or nudC

75. Nicotinamide-nucleotide adenylyltransferase, EC 2.7.7.18
   ATP + H+ + NMN -> NAD+ + Diphosphate  (cytosol)
   Genes: nadD

76. NAD kinase, EC 2.7.1.23
   ATP + NAD+ -> ADP + H+ + NADP+  (cytosol)
   Genes: MITSMUL_RS02520

77. NAD synthase (nh3), EC 6.3.1.5
   ATP + Deamino-NAD+ + Ammonium -> AMP + H+ + NAD+ + Diphosphate  (cytosol)
   Genes: nadE

78. Ribosylnicotinamide kinase, EC 2.7.1.22
   ATP + N Ribosylnicotinamide C11H15N2O5 -> ADP + H+ + NMN  (cytosol)
   Genes: MITSMUL_RS05010

79. Tyrosine lyase, EC 4.1.99.19
   S-Adenosyl-L-methionine + NADPH + L-Tyrosine -> P-Cresol + 5'-Deoxyadenosine + Dehydroglycine + H+ + L-Methionine + NADP+  (cytosol)
   Genes: MITSMUL_RS03460

80. 4-Hydroxy-L-threonine kinase, EC 2.7.1
   4-Hydroxy-L-threonine + ATP -> ADP + H+ + O-Phospho-4-hydroxy-L-threonine  (cytosol)

81. 4-Hydroxy-L-threonine synthase, EC 4.2.3.1
   H2O + O-Phospho-4-hydroxy-L-threonine -> 4-Hydroxy-L-threonine + Phosphate  (cytosol)
   Genes: thrC

82. Coproporphyrinogen oxidase (O2 required), EC 1.3.3.3
   Coproporphyrinogen III + 2 H+ + O2 -> 2 CO2 + 2 H2O + Protoporphyrinogen IX  (cytosol)
   Genes: hemZ or WP_040636048.1

83. Protoporphyrinogen oxidase (aerobic), EC 1.3.3.4
   1.5 O2 + Protoporphyrinogen IX -> 3 H2O + Protoporphyrin  (cytosol)
   Genes: prmC or MITSMUL_RS08375

84. Ferrochelatase, EC 4.99.1.1
   Fe2+ + Protoporphyrin -> 2 H+ + Protoheme  (cytosol)

85. Protoporphyrinogen oxidase (anaerobic), EC 1.3.3.4
   3 Fumarate + Protoporphyrinogen IX -> Protoporphyrin + 3 Succinate  (cytosol)
   Genes: MITSMUL_RS08375

86. Iron-sulfur cluster damage (peroxide, spontaneous)
   2 [4Fe-4S] iron-sulfur cluster + 2 H+ + Hydrogen peroxide -> 2 [3Fe-4S] damaged iron-sulfur cluster + 2 Fe3+ + 2 H2O  (cytosol)
   Genes: none (spontaneous)

87. Iron-sulfur cluster repair
   [3Fe-4S] damaged iron-sulfur cluster + Fe2+ -> [4Fe-4S] iron-sulfur cluster  (cytosol)
   Genes: MITSMUL_RS04970

88. Glutamate-1-semialdehyde aminotransferase, EC 5.4.3.8
   L-Glutamate 1-semialdehyde <-> 5-Amino-4-oxopentanoate  (cytosol)
   Genes: hemL

89. Porphobilinogen synthase, EC 4.2.1.24
   2 5-Amino-4-oxopentanoate -> H+ + 2 H2O + Porphobilinogen  (cytosol)
   Genes: hemB

90. Hydroxymethylbilane synthase, EC 4.3.1.8
   H2O + 4 Porphobilinogen -> Hydroxymethylbilane + 4 Ammonium  (cytosol)
   Genes: hemC

91. Uroporphyrinogen-III synthase, EC 4.2.1.75
   Hydroxymethylbilane -> H2O + Uroporphyrinogen III  (cytosol)
   Genes: cobA

92. Uroporphyrinogen methyltransferase, EC 2.1.1.107
   2 S-Adenosyl-L-methionine + Uroporphyrinogen III -> 2 S-Adenosyl-L-homocysteine + Dihydrosirohydrochlorin + H+  (cytosol)
   Genes: WP_005840335.1 or cobA

93. Sirohydrochlorin dehydrogenase (NAD), EC 1.3.1.76
   Dihydrosirohydrochlorin + NAD+ -> H+ + NADH + Sirohydrochlorin  (cytosol)
   Genes: WP_005840335.1

94. Sirohydrochlorin ferrochelatase, EC 4.99.1.4
   Fe2+ + Sirohydrochlorin -> 3 H+ + Siroheme  (cytosol)
   Genes: WP_005840335.1

95. Uroporphyrinogen decarboxylase (uroporphyrinogen III), EC 4.1.1.37
   4 H+ + Uroporphyrinogen III -> 4 CO2 + Coproporphyrinogen III  (cytosol)

96. Glutamyl-tRNA reductase, EC 1.2.1.70
   L-Glutamyl-tRNA(Glu) + H+ + NADPH -> L-Glutamate 1-semialdehyde + NADP+ + TRNA (Glu)  (cytosol)
   Genes: hemA

97. Glutamyl-tRNA synthetase, EC 6.1.1.24
   ATP + L-Glutamate + TRNA (Glu) -> AMP + L-Glutamyl-tRNA(Glu) + Diphosphate  (cytosol)
   Genes: gltX

98. Pyridoxine 5-phosphate phosphatase, EC 3.1.3.74
   H2O + Pyridoxine 5'-phosphate -> Phosphate + Pyridoxine  (cytosol)
   Genes: MITSMUL_RS11665

99. Pyridoxine kinase, EC 2.7.1.35
   ATP + Pyridoxine -> ADP + H+ + Pyridoxine 5'-phosphate  (cytosol)
   Genes: MITSMUL_RS07525